Amino Acid Metabolism in Dehalobacterium formicoaceticum DMC
Subsystem of EMBL GEMs Dehalobacterium formicoaceticum DMC, a genome-scale metabolic model of Dehalobacterium formicoaceticum DMC. It holds 6 reactions and 6 genes.
The model file names no subsystems; reactions are grouped by the subsystem or pathway that their identifiers have in BiGG, VMH, KEGG or MetaCyc, so a group may be only a fragment of its pathway.

- L-Aspartate 4-semialdehyde + H+ + NADPH + Putrescine -> H2O + NADP+ + Carboxyspermidine in the cytosol. Carboxyspermidine dehydrogenase (EC 1.5.1.43), encoded by WP_089611411.1.
- H+ + Carboxyspermidine -> CO2 + Spermidine in the cytosol. Carboxynorspermidine decarboxylase (EC 4.1.1.96), encoded by WP_089612641.1.
- LL-2,6-Diaminoheptanedioate + 2-Oxoglutarate -> L-Glutamate + H+ + H2O + 2,3,4,5-Tetrahydrodipicolinate in the cytosol. LL-diaminopimelate aminotransferase (EC 2.6.1.83), encoded by WP_089609238.1.
- N2-Acetyl-L-ornithine + L-Glutamate <-> N-Acetyl-L-glutamate + Ornithine in the cytosol. Ornithine transacetylase (EC 2.3.1.35), encoded by WP_089609941.1.
- ATP + CoA + 4-Hydroxyphenylacetate -> AMP + Diphosphate + 4 Hydroxyphenylacetyl CoA C29H42N7O18P3S in the cytosol. Phenylacetate-CoA ligase (hydroxyphenylacetate) (EC 6.2.1.-), encoded by WP_089608712.1 or WP_089612415.1.
- ATP + CoA + Indole 3 acetate -> AMP + Diphosphate + S-2-(indol-3-yl)acetyl-CoA in the cytosol. Phenylacetate-CoA ligase (indoleacetate), encoded by WP_089608712.1 or WP_089612415.1.

Genes: WP_089612641.1, WP_089611411.1, WP_089609238.1, WP_089609941.1, WP_089608712.1, WP_089612415.1